Folate transport and metabolism - Streptococcus salivarius HSISS4
KEGG pathway ssah04981
Organism: Streptococcus salivarius HSISS4 (Prokaryotes > Bacteria > Bacilli > Streptococcus)
Genes are placed on KEGG's reference pathway by orthology. The organism may not use every step.
Class: Organismal Systems > Digestive system

[Genes]
HSISS4_01737: 5-formyltetrahydrofolate cyclo-ligase [K01934; EC 6.3.3.2]
folA (HSISS4_00498): Dihydrofolate reductase [K00287; EC 1.5.1.3]
glyA (HSISS4_01120): Serine hydroxymethyltransferase [K00600; EC 2.1.2.1]
thyA (HSISS4_00497): Thymidylate synthase [K00560; EC 2.1.1.45]
mmuM (HSISS4_00504): Homocysteine S-methyltransferase [K00547; EC 2.1.1.10]
